PEPTIDOGLYCANSYN-PWY2 in an organism or community that the file does not name
Subsystem of GCA_003315195.1 (dienerlab/2026_strain_course), a genome-scale metabolic model of an organism or community that the file does not name. It holds 14 reactions and 10 genes.

reaction | equation | compartment | EC | gene rule | PMID
glutamate racemase | L-Glutamate ⇌ D-Glutamate | cytosol | 5.1.1.3 | QNRV01000009_1_59 or QNRV01000021_1_12 | -
UDP-N-acetylmuramoyl-L-alanine:D-glutamate ligase(ADP-forming) | ATP + D-Glutamate + UDP-N-acetylmuramoyl-L-alanine → Phosphate + H+ + ADP + UDP-N-acetylmuramoyl-L-alanyl-D-glutamate | cytosol | 6.3.2.9 | QNRV01000003_1_98 | -
UDP-N-acetylmuramoyl-L-alanyl-D-glutamate:(L)-meso-2,6-diaminoheptanedioate gamma-ligase (ADP-forming) | ATP + meso-2,6-Diaminopimelate + UDP-N-acetylmuramoyl-L-alanyl-D-glutamate → Phosphate + H+ + ADP + UDP-N-acetylmuramoyl-L-alanyl-D-gamma-glutamyl-meso-2-6-diaminopimelate | cytosol | 6.3.2.13 | QNRV01000003_1_101 | -
UDP-N-acetylmuramoyl-L-alanyl-D-glutamyl-meso-2,6-diaminoheptanedioate:D-alanyl-D-alanine ligase(ADP-forming) | ATP + Ala-Ala + UDP-N-acetylmuramoyl-L-alanyl-D-gamma-glutamyl-meso-2-6-diaminopimelate → Phosphate + H+ + ADP + UDP-N-acetylmuramoyl-L-alanyl-D-glutamyl-6-carboxy-L-lysyl-D-alanyl- D-alanine | cytosol | 6.3.2.10 | - | -
UDP-N-acetylmuramoyl-L-alanyl-gamma-D-glutamyl-meso-2,6-diaminopimeloyl-D-alanyl-D-alanine:undecaprenyl-phosphate phospho-N-acetylmuramoyl-pentapeptide-transferase | UDP-N-acetylmuramoyl-L-alanyl-D-glutamyl-6-carboxy-L-lysyl-D-alanyl- D-alanine + Undecaprenylphosphate ⇌ UMP + Undecaprenyl-diphospho-N-acetylmuramoyl-L-alanyl-D-glutamyl-meso-2-6-diaminopimeloyl-D-alanyl-D-alanine | cytosol | 2.7.8.13 | QNRV01000003_1_99 | -
UDPMurAc(oyl-L-Ala-D-gamma-Glu-L-Lys-D-Ala-D-Ala):undecaprenyl-phosphate phospho-N-acetylmuramoyl-pentapeptide-transferase | UDPMurAc(oyl-L-Ala-D-gamma-Glu-L-Lys-D-Ala-D-Ala) + Undecaprenylphosphate ⇌ UMP + MurAc(oyl-L-Ala-D-gamma-Glu-L-Lys-D-Ala-D-Ala)-diphospho- undecaprenol | cytosol | 2.7.8.13 | QNRV01000003_1_99 | -
UDP-N-acetyl-D-glucosamine:N-acetyl-alpha-D-muramyl(oyl-L-Ala-gamma-D-Glu-L-Lys-D-Ala-D-Ala)-diphosphoundecaprenol 4-beta-N-acetylglucosaminlytransferase | UDP-N-acetylglucosamine + MurAc(oyl-L-Ala-D-gamma-Glu-L-Lys-D-Ala-D-Ala)-diphospho- undecaprenol ⇌ UDP + Undecaprenyl-diphospho-N-acetylmuramoyl-(N-acetylglucosamine)-L-alanyl-gamma-D-glutamyl-L-lysyl-D-alanyl-D-alanine | cytosol | 2.4.1.227 | QNRV01000003_1_96 | -
UDP-N-acetyl-D-glucosamine:undecaprenyl-diphospho-N-acetylmuramoyl-L-alanyl-gamma-D-glutamyl-meso-2,6-diaminopimeloyl-D-alanyl-D-alanine 4-beta-N-acetylglucosaminlytransferase | UDP-N-acetylglucosamine + Undecaprenyl-diphospho-N-acetylmuramoyl-L-alanyl-D-glutamyl-meso-2-6-diaminopimeloyl-D-alanyl-D-alanine ⇌ UDP + Undecaprenyl-diphospho-N-acetylmuramoyl--N-acetylglucosamine-L-ala-D-glu-meso-2-6-diaminopimeloyl-D-ala-D-ala | cytosol | 2.4.1.227 | QNRV01000003_1_96 | -
Phosphoenolpyruvate:UDP-N-acetyl-D-glucosamine 1-carboxyvinyl-transferase | Phosphoenolpyruvate + UDP-N-acetylglucosamine → Phosphate + UDP-N-acetylglucosamine enolpyruvate | cytosol | 2.5.1.7 | QNRV01000002_1_198 | -
UDP-N-acetylmuramate:NADP+ oxidoreductase | H+ + NADH + UDP-N-acetylglucosamine enolpyruvate → NAD + UDP-MurNAc | cytosol | 1.3.1.98 | QNRV01000012_1_26 | -
UDP-N-acetylmuramate:L-alanine ligase (ADP-forming) | ATP + L-Alanine + UDP-MurNAc → Phosphate + H+ + ADP + UDP-N-acetylmuramoyl-L-alanine | cytosol | 6.3.2.8 | QNRV01000003_1_95 | -
UDP-N-acetylmuramate:NADP+ oxidoreductase | H+ + NADPH + UDP-N-acetylglucosamine enolpyruvate → NADP + UDP-MurNAc | cytosol | 1.3.1.98 | QNRV01000012_1_26 | -
D-AlanineD-Alanine ligase (ADP-forming) | ATP + 2 D-Alanine → Phosphate + H+ + ADP + Ala-Ala | cytosol | 6.3.2.4 | QNRV01000003_1_94 | -
UDP-N-acetylmuramoyl-L-alanyl-D-glutamyl-L-lysine:alanyl-D-alanine ligase (ADP-forming) | ATP + Ala-Ala + UDP-N-acetylmuramoyl-L-alanyl-D-glutamyl-L-lysine → Phosphate + H+ + ADP + UDP-N-acetylmuramoyl-L-alanyl-D-glutamyl-L-lysyl-D-alanyl-D-alanine | cytosol | 6.3.2.10 | - | -